438033.10 (emmamglass/ProbioticsAndWomensHealth): Penicillin and cephalosporin biosynthesis
Organism: Ruminococcus gauvreauii
3 reactions and 3 genes.
The model file names no subsystems; reactions are grouped by the subsystem or pathway that their identifiers have in BiGG, VMH, KEGG or MetaCyc, so a group may be only a fragment of its pathway.
Identifiers like pbj:VN24_12235 are KEGG genes, often of other species, which seem to stand in for this genome's matching genes.

1. Cephalosporin-C acetylhdrolase (rxn02196_c), EC 3.1.1.41
   Cephalosporin C + H2O <=> Deacetylcephalosporin C + Acetate + H+  (cytosol)
   Genes: pbj:VN24_12235

2. Penicillin amidohydrolase (rxn06112_c), EC 3.5.1.11
   Penam + H2O <=> Carboxylic acid + 6-Aminopenicillanate  (cytosol)
   Genes: psuu:Psuf_084930

3. N-(5-Amino-5-Carboxypentanoyl)-L-Cysteinyl-D-Valine Synthase (rxn19004_c), EC 6.3.2.26
   H2O + 3 ATP + L-Cysteine + L-Valine + L-2-Aminoadipate => ACV + 3 PPi + 3 AMP + 6 H+  (cytosol)
   Genes: amyy:YIM_39185